Cardiolipin Biosynthesis CL(22:6(4Z,7Z,10Z,13Z,16Z,19Z)/18:2(9Z,12Z)/22:5(4Z,7Z,10Z,13Z,16Z)/18:4(6Z,9Z,12Z,15Z)) (SMP0243744)

Organism: Homo sapiens
Category: Metabolite Pathway / Metabolic

Description:
Cardiolipin (CL) is an important component of the inner mitochondrial membrane where it constitutes about 20% of the total lipid composition. It is essential for the optimal function of numerous enzymes that are involved in mitochondrial energy metabolism (Wikipedia). Cardiolipin biosynthesis occurs mainly in the mitochondria, but there also exists an alternative synthesis route for CDP-diacylglycerol that takes place in the endoplasmic reticulum. This second route may supplement this pathway. All membrane-localized enzymes are coloured dark green in the image. First, dihydroxyacetone phosphate (or glycerone phosphate) from glycolysis is used by the cytosolic enzyme glycerol-3-phosphate dehydrogenase [NAD(+)] to synthesize sn-glycerol 3-phosphate. Second, the mitochondrial outer membrane enzyme glycerol-3-phosphate acyltransferase esterifies an acyl-group to the sn-1 position of sn-glycerol 3-phosphate to form 1-acyl-sn-glycerol 3-phosphate (lysophosphatidic acid or LPA). Third, the enzyme 1-acyl-sn-glycerol-3-phosphate acyltransferase converts LPA into phosphatidic acid (PA or 1,2-diacyl-sn-glycerol 3-phosphate) by esterifying an acyl-group to the sn-2 position of the glycerol backbone. PA is then transferred to the inner mitochondrial membrane to continue cardiolipin synthesis. Fourth, magnesium-dependent phosphatidate cytidylyltransferase catalyzes the conversion of PA into CDP-diacylglycerol. Fifth, CDP-diacylglycerol--glycerol-3-phosphate 3-phosphatidyltransferase synthesizes phosphatidylglycerophosphate (PGP). Sixth, phosphatidylglycerophosphatase and protein-tyrosine phosphatase dephosphorylates PGP to form phosphatidylglycerol (PG). Last, cardiolipin synthase catalyzes the synthesis of cardiolipin by transferring a phosphatidyl group from a second CDP-diacylglycerol to PG. It requires a divalent metal cation cofactor.

Reactions among these elements:
1. Dihydroxyacetone phosphate + NADH => Glycerol 3-phosphate + NAD; enzyme: Glycerol-3-phosphate dehydrogenase [NAD(+)], cytoplasmic (GPD1)
2. Docosahexaenoyl-CoA + Glycerol 3-phosphate => Coenzyme A + LysoPA(22:6(4Z,7Z,10Z,13Z,16Z,19Z)/0:0); enzyme: Glycerol-3-phosphate acyltransferase (GPAM)
3. LysoPA(22:6(4Z,7Z,10Z,13Z,16Z,19Z)/0:0) + Linoleoyl-CoA => PA(22:6(4Z,7Z,10Z,13Z,16Z,19Z)/18:2(9Z,12Z)) + Coenzyme A; enzyme: 1-Acyl-sn-glycerol-3-phosphate acyltransferase epsilon (AGPAT5)
4. Cytidine triphosphate + PA(22:6(4Z,7Z,10Z,13Z,16Z,19Z)/18:2(9Z,12Z)) => Pyrophosphate + CDP-DG(22:6(4Z,7Z,10Z,13Z,16Z,19Z)/18:2(9Z,12Z)); enzyme: Phosphatidate cytidylyltransferase 2 (CDS2)
5. CDP-DG(22:6(4Z,7Z,10Z,13Z,16Z,19Z)/18:2(9Z,12Z)) + Glycerol 3-phosphate => PGP(22:6(4Z,7Z,10Z,13Z,16Z,19Z)/18:2(9Z,12Z)) + Cytidine monophosphate; enzyme: CDP-diacylglycerol--glycerol-3-phosphate 3-phosphatidyltransferase, mitochondrial (PGS1)

Proteins:
Glycerol-3-phosphate dehydrogenase [NAD(+)], cytoplasmic (GPD1, P21695); 1-Acyl-sn-glycerol-3-phosphate acyltransferase epsilon (AGPAT5, Q9NUQ2); Phosphatidate cytidylyltransferase 2 (CDS2, O95674); CDP-diacylglycerol--glycerol-3-phosphate 3-phosphatidyltransferase, mitochondrial (PGS1, Q32NB8); Phosphatidylglycerophosphatase and protein-tyrosine phosphatase 1 (PTPMT1, Q8WUK0); Cardiolipin synthase (CRLS1, Q9UJA2); Glycerol-3-phosphate acyltransferase

Genes in the diagram:
GPAM

Metabolites:
CDP-DG(22:6(4Z,7Z,10Z,13Z,16Z,19Z)/18:2(9Z,12Z)); Coenzyme A; Cytidine monophosphate; Cytidine triphosphate; Dihydroxyacetone phosphate; Docosahexaenoyl-CoA; Glycerol 3-phosphate; Hydrogen Ion; Linoleoyl-CoA; LysoPA(22:6(4Z,7Z,10Z,13Z,16Z,19Z)/0:0); NAD; NADH; PA(22:6(4Z,7Z,10Z,13Z,16Z,19Z)/18:2(9Z,12Z)); PG(16:0/16:0); PGP(22:6(4Z,7Z,10Z,13Z,16Z,19Z)/18:2(9Z,12Z)); Phosphate; Pyrophosphate; Water

References:
PMID 16678169, PMID 21173190, PMID 22409430, PMID 18238778, PMID 24549054, PMID 7772607, PMID 14702039, PMID 17974005